Thiamine metabolism in Lactobacillus paraplantarum DSM 10667
Subsystem of AGORA2 Lactobacillus paraplantarum DSM 10667, a genome-scale metabolic model of Lactobacillus paraplantarum DSM 10667, version 2.01. It holds 6 reactions and 6 genes.
Reactions are grouped by the subsystem they have in other AGORA2 strains.

- 4-Methyl-5-(2-hydroxyethyl)-thiazole + ATP → 4-Methyl-5-(2-phosphoethyl)-thiazole + ADP + H+ in the cytoplasm. hydroxyethylthiazole kinase (EC 2.7.1.50), encoded by FD48_RS03065.
- 2-Methyl-4-amino-5-hydroxymethylpyrimidine diphosphate + 4-Methyl-5-(2-phosphoethyl)-thiazole + H+ → Diphosphate + Thiamin monophosphate in the cytoplasm. thiamine-phosphate diphosphorylase (EC 2.5.1.3), encoded by FD48_RS03075.
- 4-Amino-5-hydroxymethyl-2-methylpyrimidine + ATP → 4-Amino-2-methyl-5-phosphomethylpyrimidine + ADP + H+ in the cytoplasm. hydroxymethylpyrimidine kinase (ATP) (EC 2.7.1.49), encoded by FD48_RS03070.
- 4-Amino-2-methyl-5-phosphomethylpyrimidine + ATP → 2-Methyl-4-amino-5-hydroxymethylpyrimidine diphosphate + ADP in the cytoplasm. phosphomethylpyrimidine kinase (EC 2.7.4.7), encoded by FD48_RS03070.
- ATP + L-cysteine + 1-deoxy-D-xylulose 5-phosphate + L-tyrosine → 4-Hydroxy-benzyl alcohol + 4-Methyl-5-(2-phosphoethyl)-thiazole + L-alanine + AMP + CO2 + H2O + H+ + Diphosphate in the cytoplasm. thiazole phosphate synthesis, encoded by unknown genes and (FD48_RS07495 or FD48_RS08975) and unknown gene.
- ATP + Thiamin → AMP + H+ + Thiamine diphosphate in the cytoplasm. Thiamin Pyrophosphokinase (Ec 2.7.6.2), encoded by FD48_RS02000.

Genes: FD48_RS03065, FD48_RS03070, FD48_RS07495, FD48_RS08975, FD48_RS02000, FD48_RS03075